KG10 (YunliEricHsieh/IMIC): molybdenum cofactor biosynthesis
Organism: an organism or community that the file does not name
5 reactions and 6 genes.
The model file names no subsystems; reactions are grouped by the subsystem or pathway that their identifiers have in BiGG, VMH, KEGG or MetaCyc, so a group may be only a fragment of its pathway.

- PPi + Carboxyadenylated-MPT-synthases → ATP + MPT-Synthases in the cytosol. adenylyltransferase and sulfurtransferase MOCS3 (EC 2.7.7.80), encoded by gene-HLX51_12145.
- Molybdopterin + 2 MPT-Synthases → H2O + 8-amino-2,12,12-trihydroxy-4,4a,5a,6,9,10,11,11a,12,12a-decahydro-[1,3,2]dioxaphosphinino[4',5':5,6]pyrano[3,2-g]pteridine 2-oxide + 2 Thiocarboxylated-MPT-synthases in the cytosol. thiocarboxylated molybdopterin synthase:cyclic pyranopterin monophosphate sulfurtransferase (EC 2.8.1.12), encoded by gene-HLX51_12130.
- H2O + (8S)-3',8-cyclo-7,8-dihydroguanosine 5'-triphosphate ⇌ PPi + 8-amino-2,12,12-trihydroxy-4,4a,5a,6,9,10,11,11a,12,12a-decahydro-[1,3,2]dioxaphosphinino[4',5':5,6]pyrano[3,2-g]pteridine 2-oxide in the cytosol. rxn45996_c0 (EC 4.6.1.17), encoded by gene-HLX51_05485.
- S-Adenosyl-L-methionine + GTP + A(H2) ⇌ L-Methionine + H+ + 5'-Deoxyadenosine + an oxidized electron carrier + (8S)-3',8-cyclo-7,8-dihydroguanosine 5'-triphosphate in the cytosol. rxn45425_c0 (EC 4.1.99.22), encoded by gene-HLX51_05480.
- H+ + Molybdate + 5'-O-{[({[(5aR,8R,9aR)-2-amino-4-oxo-6-sulfanyl-7-sulfido-3,5,5a,8,9a,10-hexahydro-4H-pyrano[3,2-g]pteridin-8-yl]methoxy}phosphinato)oxy]phosphinato}adenosine → H2O + AMP + Mo-molybdopterin in the cytosol. adenylyl-molybdopterin:molybdate molybdate transferase (AMP-forming) (EC 2.10.1.1), encoded by gene-HLX51_05490 and gene-HLX51_12140.